Planktothrix_agardhii_NIVA-CYA_56_3_net_KBase_model (jackmeersman/ComputationalBiologyResearch): Fatty acid biosynthesis
Organism: Planktothrix agardhii
34 reactions and 34 genes.
The model file names no subsystems; reactions are grouped by the subsystem or pathway that their identifiers have in BiGG, VMH, KEGG or MetaCyc, so a group may be only a fragment of its pathway.

1. (3R)-3-Hydroxybutanoyl-[acyl-carrier-protein] hydro-lyase, EC 2.3.1.85, 2.3.1.86, 4.2.1.58
   (R)-3-Hydroxyoctanoyl-[acyl-carrier protein] <-> H2O + (2E)-Octenoyl-[acp]  (cytosol_0)
   Genes: kb|g.215753.CDS.2259

2. Octanoyl acyl carrier protein malonyl CoA C acyltransferasedecarboxylating oxoacyl and enoyl reducing, EC 1.3.1.9, 2.3.1.86
   NADH + H+ + (2E)-Octenoyl-[acp] -> NAD + Octanoyl-ACP  (cytosol_0)
   Genes: kb|g.215753.CDS.3386

3. Octanoyl acyl carrier protein malonyl acyl carrier protein C acyltransferase decarboxylating, EC 2.3.1.179, 2.3.1.180, 2.3.1.41
   Octanoyl-ACP + Malonyl-acyl-carrierprotein- -> CO2 + 3-oxodecanoyl-acp + ACP  (cytosol_0)
   Genes: ((kb|g.215753.CDS.2693) and (kb|g.215753.CDS.3569 or kb|g.215753.CDS.1622)) or ((kb|g.215753.CDS.1019))

4. (3R)-3-Hydroxydecanoyl-[acyl-carrier-protein]:NADP+ oxidoreductase, EC 1.1.1.100, 2.3.1.85, 2.3.1.86
   NADP + (R)-3-Hydroxydecanoyl-[acyl-carrier protein] <-> NADPH + H+ + 3-oxodecanoyl-acp  (cytosol_0)
   Genes: kb|g.215753.CDS.4254 or kb|g.215753.CDS.4107 or kb|g.215753.CDS.760 or kb|g.215753.CDS.1273

5. Acyl carrier protein acetyltransferase
   CoA + H+ + hexadecanoyl-acp <-> Palmitoyl-CoA + ACP  (cytosol_0)
   Genes: kb|g.215753.CDS.3361 or kb|g.215753.CDS.2652 or kb|g.215753.CDS.3572 or kb|g.215753.CDS.3045 or kb|g.215753.CDS.3729

6. Malonyl CoA acyl carrier protein S malonyltransferase, EC 2.3.1.39, 2.3.1.85, 2.3.1.86
   H+ + Malonyl-CoA + ACP <-> CoA + Malonyl-acyl-carrierprotein-  (cytosol_0)
   Genes: kb|g.215753.CDS.3729 or kb|g.215753.CDS.3045 or kb|g.215753.CDS.3572 or kb|g.215753.CDS.2652 or kb|g.215753.CDS.3361

7. butyryl acyl carrier protein malonyl acyl carrier protein C acyltransferase decarboxylating, EC 2.3.1.179, 2.3.1.180, 2.3.1.41
   Butyryl-ACP + Malonyl-acyl-carrierprotein- -> CO2 + 3-Oxohexanoyl-[acp] + ACP  (cytosol_0)
   Genes: ((kb|g.215753.CDS.3569 or kb|g.215753.CDS.1622) and (kb|g.215753.CDS.2693)) or ((kb|g.215753.CDS.1019))

8. (3R)-3-Hydroxyhexanoyl-[acyl-carrier-protein]:NADP+ oxidoreductase, EC 1.1.1.100, 2.3.1.85, 2.3.1.86
   NADP + D-3-Hydroxyhexanoyl-[acp] <-> NADPH + 3-Oxohexanoyl-[acp]  (cytosol_0)
   Genes: kb|g.215753.CDS.4107 or kb|g.215753.CDS.760 or kb|g.215753.CDS.1273 or kb|g.215753.CDS.4254

9. acetyl-CoA:[acyl-carrier-protein] S-acetyltransferase, EC 2.3.1.179, 2.3.1.180, 2.3.1.38
   Acetyl-CoA + ACP <-> CoA + Acetyl-ACP  (cytosol_0)
   Genes: (kb|g.215753.CDS.2693) and (kb|g.215753.CDS.3569 or kb|g.215753.CDS.1622)

10. Acyl acyl carrier protein malonyl acyl carrier protein C acyltransferase decarboxylating, EC 2.3.1.179, 2.3.1.180, 2.3.1.41
   Malonyl-acyl-carrierprotein- + Acetyl-ACP -> CO2 + Acetoacetyl-ACP + ACP  (cytosol_0)
   Genes: ((kb|g.215753.CDS.2693) and (kb|g.215753.CDS.1622 or kb|g.215753.CDS.3569)) or ((kb|g.215753.CDS.1019))

11. (3R)-3-Hydroxybutanoyl-[acyl-carrier protein]:NADP+ oxidoreductase, EC 1.1.1.100, 2.3.1.85, 2.3.1.86
   NADP + (R)-3-Hydroxybutanoyl-[acyl-carrier protein] <-> NADPH + Acetoacetyl-ACP  (cytosol_0)
   Genes: kb|g.215753.CDS.4254 or kb|g.215753.CDS.760 or kb|g.215753.CDS.4107 or kb|g.215753.CDS.1273

12. hexanoyl acyl carrier protein malonyl acyl carrier protein C acyltransferase decarboxylating, EC 2.3.1.179, 2.3.1.180, 2.3.1.41
   H+ + Hexanoyl-ACP + Malonyl-acyl-carrierprotein- -> CO2 + 3-oxooctanoyl-acp + ACP  (cytosol_0)
   Genes: ((kb|g.215753.CDS.2693) and (kb|g.215753.CDS.1622 or kb|g.215753.CDS.3569)) or ((kb|g.215753.CDS.1019))

13. (3R)-3-Hydroxyoctanoyl-[acyl-carrier-protein]:NADP+ oxidoreductase, EC 1.1.1.100, 2.3.1.85, 2.3.1.86
   NADP + (R)-3-Hydroxyoctanoyl-[acyl-carrier protein] <-> NADPH + H+ + 3-oxooctanoyl-acp  (cytosol_0)
   Genes: kb|g.215753.CDS.1273 or kb|g.215753.CDS.760 or kb|g.215753.CDS.4107 or kb|g.215753.CDS.4254

14. Decanoyl acyl carrier protein malonyl acyl carrier protein C acyltransferase decarboxylating, EC 2.3.1.179, 2.3.1.180, 2.3.1.41
   Decanoyl-ACP + Malonyl-acyl-carrierprotein- -> CO2 + 3-oxododecanoyl-acp + ACP  (cytosol_0)
   Genes: ((kb|g.215753.CDS.1622 or kb|g.215753.CDS.3569) and (kb|g.215753.CDS.2693)) or ((kb|g.215753.CDS.1019))

15. (3R)-3-Hydroxydodecanoyl-[acyl-carrier-protein]:NADP+ oxidoreductase, EC 1.1.1.100, 2.3.1.85, 2.3.1.86
   NADP + D-3-Hydroxydodecanoyl-[acp] <-> NADPH + 3-oxododecanoyl-acp  (cytosol_0)
   Genes: kb|g.215753.CDS.4254 or kb|g.215753.CDS.1273 or kb|g.215753.CDS.760 or kb|g.215753.CDS.4107

16. dodecanoyl acyl carrier protein malonyl acyl carrier protein C acyltransferase decarboxylating, EC 2.3.1.179, 2.3.1.180, 2.3.1.41
   Dodecanoyl-ACP + Malonyl-acyl-carrierprotein- -> CO2 + 3-oxotetradecanoyl-acp + ACP  (cytosol_0)
   Genes: ((kb|g.215753.CDS.1622 or kb|g.215753.CDS.3569) and (kb|g.215753.CDS.2693)) or ((kb|g.215753.CDS.1019))

17. 3R 3 Hydroxytetradecanoyl acyl carrier protein NADP oxidoreductase, EC 1.1.1.100, 2.3.1.85, 2.3.1.86
   NADP + HMA <-> NADPH + 3-oxotetradecanoyl-acp  (cytosol_0)
   Genes: kb|g.215753.CDS.760 or kb|g.215753.CDS.4107 or kb|g.215753.CDS.1273 or kb|g.215753.CDS.4254

18. Tetradecanoyl acyl carrier protein malonyl acyl carrier protein C acyltransferase decarboxylating, EC 2.3.1.179, 2.3.1.180, 2.3.1.41
   Myristoyl-ACP + Malonyl-acyl-carrierprotein- -> CO2 + 3-oxohexadecanoyl-acp + ACP  (cytosol_0)
   Genes: ((kb|g.215753.CDS.2693) and (kb|g.215753.CDS.1622 or kb|g.215753.CDS.3569)) or ((kb|g.215753.CDS.1019))

19. (3R)-3-Hydroxypalmitoyl-[acyl-carrier-protein]:NADP+ oxidoreductase, EC 1.1.1.100, 2.3.1.85, 2.3.1.86
   NADP + R-3-hydroxypalmitoyl-acyl-carrierprotein- <-> NADPH + 3-oxohexadecanoyl-acp  (cytosol_0)
   Genes: kb|g.215753.CDS.4254 or kb|g.215753.CDS.760 or kb|g.215753.CDS.4107 or kb|g.215753.CDS.1273

20. (3R)-3-Hydroxybutanoyl-[acyl-carrier-protein] hydro-lyase, EC 4.2.1.58
   (R)-3-Hydroxybutanoyl-[acyl-carrier protein] <-> H2O + But-2-enoyl-[acyl-carrier protein]  (cytosol_0)
   Genes: kb|g.215753.CDS.2259

21. Butyryl acyl carrier protein malonyl CoA C acyltransferasedecarboxylating oxoacyl and enoyl reducing, EC 1.3.1.9, 2.3.1.86
   NADH + 2 H+ + But-2-enoyl-[acyl-carrier protein] -> NAD + Butyryl-ACP  (cytosol_0)
   Genes: kb|g.215753.CDS.3386

22. (3R)-3-Hydroxypalmitoyl-[acyl-carrier-protein] hydro-lyase, EC 2.3.1.85, 2.3.1.86, 4.2.1.59
   HMA <-> H2O + (2E)-Tetradecenoyl-[acp]  (cytosol_0)
   Genes: kb|g.215753.CDS.2259

23. Tetradecanoyl acyl carrier protein malonyl CoA C acyltransferasedecarboxylating oxoacyl and enoyl reducing, EC 1.3.1.9, 2.3.1.86
   NADH + 2 H+ + (2E)-Tetradecenoyl-[acp] -> NAD + Myristoyl-ACP  (cytosol_0)
   Genes: kb|g.215753.CDS.3386

24. rxn07579, EC 1.3.1.-, 1.3.1.9
   NADH + H+ + (2E)-Octadecenoyl-[acp] <-> NAD + Stearoyl-[acyl-carrier protein]  (cytosol_0)
   Genes: kb|g.215753.CDS.3386

25. (3R)-3-Hydroxybutanoyl-[acyl-carrier-protein] hydro-lyase, EC 2.3.1.85, 2.3.1.86, 4.2.1.58
   D-3-Hydroxyhexanoyl-[acp] <-> H2O + (2E)-Hexenoyl-[acp]  (cytosol_0)
   Genes: kb|g.215753.CDS.2259

26. Hexanoyl acyl carrier protein malonyl CoA C acyltransferasedecarboxylating oxoacyl and enoyl reducing, EC 1.3.1.9, 2.3.1.86
   NADH + H+ + (2E)-Hexenoyl-[acp] -> NAD + Hexanoyl-ACP  (cytosol_0)
   Genes: kb|g.215753.CDS.3386

27. Palmitate:CoA ligase (AMP-forming), EC 6.2.1.3
   ATP + CoA + Palmitate -> PPi + AMP + H+ + Palmitoyl-CoA  (cytosol_0)
   Genes: kb|g.215753.CDS.4188 or kb|g.215753.CDS.4591 or kb|g.215753.CDS.3183 or kb|g.215753.CDS.4599 or kb|g.215753.CDS.4953 or kb|g.215753.CDS.3343 or kb|g.215753.CDS.4794 or kb|g.215753.CDS.3971 or kb|g.215753.CDS.4959 or kb|g.215753.CDS.3061 or kb|g.215753.CDS.420 or kb|g.215753.CDS.3450 or kb|g.215753.CDS.4519 or kb|g.215753.CDS.3794 or kb|g.215753.CDS.3593 or kb|g.215753.CDS.4491 or kb|g.215753.CDS.4270 or kb|g.215753.CDS.4341

28. (3R)-3-Hydroxybutanoyl-[acyl-carrier-protein] hydro-lyase, EC 2.3.1.85, 2.3.1.86, 4.2.1.58
   D-3-Hydroxydodecanoyl-[acp] <-> H2O + (2E)-Dodecenoyl-[acp]  (cytosol_0)
   Genes: kb|g.215753.CDS.2259

29. Dodecanoyl acyl carrier protein malonyl CoA C acyltransferasedecarboxylating oxoacyl and enoyl reducing, EC 1.3.1.9, 2.3.1.86
   NADH + 2 H+ + (2E)-Dodecenoyl-[acp] -> NAD + Dodecanoyl-ACP  (cytosol_0)
   Genes: kb|g.215753.CDS.3386

30. Acetyl-CoA:carbon-dioxide ligase (ADP-forming), EC 6.4.1.2
   ATP + Acetyl-CoA + H2CO3 <-> ADP + Phosphate + H+ + Malonyl-CoA  (cytosol_0)
   Genes: kb|g.215753.CDS.4137

31. (3R)-3-Hydroxypalmitoyl-[acyl-carrier-protein] hydro-lyase, EC 2.3.1.85, 2.3.1.86, 4.2.1.61
   R-3-hydroxypalmitoyl-acyl-carrierprotein- <-> H2O + (2E)-Hexadecenoyl-[acp]  (cytosol_0)
   Genes: kb|g.215753.CDS.2259

32. Hexadecanoyl acyl carrier protein malonyl CoA C acyltransferasedecarboxylating oxoacyl and enoyl reducing, EC 1.3.1.9, 2.3.1.86
   NADH + H+ + (2E)-Hexadecenoyl-[acp] -> NAD + hexadecanoyl-acp  (cytosol_0)
   Genes: kb|g.215753.CDS.3386

33. (3R)-3-Hydroxybutanoyl-[acyl-carrier-protein] hydro-lyase, EC 2.3.1.85, 2.3.1.86, 4.2.1.58
   (R)-3-Hydroxydecanoyl-[acyl-carrier protein] <-> H2O + H+ + (2E)-Decenoyl-[acp]  (cytosol_0)
   Genes: kb|g.215753.CDS.2259

34. Decanoyl acyl carrier protein malonyl CoA C acyltransferasedecarboxylating oxoacyl and enoyl reducing, EC 1.3.1.9, 2.3.1.86
   NADH + 2 H+ + (2E)-Decenoyl-[acp] -> NAD + Decanoyl-ACP  (cytosol_0)
   Genes: kb|g.215753.CDS.3386